Cardiolipin Biosynthesis CL(10:0/10:0/14:1(9Z)/28:1(9Z)) (PW003527)

Organism: Saccharomyces cerevisiae S288C
Source: YMDB

Reactions of these enzymes among the pathway's metabolites
1. PA(10:0/10:0) + Hydrogen Ion + Cytidine triphosphate => Pyrophosphate + CDP-DG(10:0/10:0); enzyme: Phosphatidate cytidylyltransferase (CDS1), Phosphatidate cytidylyltransferase, mitochondrial (TAM41)
2. CDP-DG(10:0/10:0) + Glycerol 3-phosphate => PGP(10:0/10:0) + hydron + Cytidine monophosphate; enzyme: CDP-diacylglycerol--glycerol-3-phosphate 3-phosphatidyltransferase (PGS1)
3. PGP(10:0/10:0) + water => phosphate + PG(10:0/10:0); enzyme: Phosphatidylglycerophosphatase GEP4, mitochondrial (GEP4)
4. PG(10:0/10:0) + CDP-DG(14:1(9Z)/28:1(9Z)) => Cytidine monophosphate + Hydrogen Ion + CL(10:0/10:0/14:1(9Z)/28:1(9Z)); enzyme: Cardiolipin synthase (CRD1)
5. CL(10:0/10:0/14:1(9Z)/28:1(9Z)) => 1-MLCL(0:0/10:0/10:0/14:1(9Z)); enzyme: Cld1p (N1P9W4)
6. 2-MLCL(10:0/10:0/14:1(9Z)/0:0) => CL(10:0/10:0/14:1(9Z)/28:1(9Z)); enzyme: Taz1p (N1NWI7)

Proteins
Probable 1-acyl-sn-glycerol-3-phosphate acyltransferase (SLC1, YDL052C, P33333); Glycerol-3-phosphate O-acyltransferase 1 (GPT1, YBL011W, P32784); Glycerol-3-phosphate O-acyltransferase 2 (GPT2, YKR067W, P36148); Lysophospholipid acyltransferase (ALE1, YOR175C, Q08548); CDP-diacylglycerol--glycerol-3-phosphate 3-phosphatidyltransferase (PGS1, YCL004W, P25578); Phosphatidate cytidylyltransferase (CDS1, YBR029C, P38221); Cardiolipin synthase (CRD1, YDL142C, Q07560); Lipase 5 (TGL5, YOR081C, Q12043); Lipase 4 (TGL4, YKR089C, P36165); Phosphatidylglycerophosphatase GEP4, mitochondrial (GEP4, YHR100C, P38812); Taz1p (N1NWI7); Cld1p (N1P9W4); Mitochondrial distribution and morphology protein 35 (MDM35, YKL053C-A, O60200); Mitochondrial distribution and morphology protein 10 (MDM10, YAL010C, P18409); Maintenance of mitochondrial morphology protein 1 (MMM1, YLL006W, P41800); Mitochondrial distribution and morphology protein 34 (MDM34, YGL219C, P53083); Phosphatidate cytidylyltransferase, mitochondrial (TAM41, YGR046W, P53230); Protein UPS1, mitochondrial (UPS1, YLR193C, Q05776); Lysophosphatidic acid:oleoyl-CoA acyltransferase 1 (LOA1, YPR139C, Q06508); Mitochondrial distribution and morphology protein 12 (MDM12, YOL009C, Q92328)

Metabolites
Coenzyme A; Glycerol 3-phosphate; Pyrophosphate; LPA(16:0/0:0); Cytidine triphosphate; Palmityl-CoA; Dihydroxyacetone phosphate; Cytidine monophosphate; NADPH; NADP; hexadec-2-enoyl-CoA; palmitoyl-CoA; hydron; water; phosphate; PA(16:0/16:1(9Z)); CL(10:0/10:0/14:1(9Z)/28:1(9Z)); 1-MLCL(0:0/10:0/10:0/14:1(9Z)); 2-MLCL(10:0/10:0/14:1(9Z)/0:0); CDP-DG(10:0/10:0); CDP-DG(14:1(9Z)/28:1(9Z)); PA(10:0/10:0); Glycerone phosphate; PG(10:0/10:0); PGP(10:0/10:0)